Exchange and demand reactions in an organism or community that the file does not name
Subsystem of bin_41 (hariszaf/microbetag), a genome-scale metabolic model of an organism or community that the file does not name. It holds 8 reactions.

Boundary reactions, extracellular space, both ways: Trans 4 Hydroxy L proline; Oxalate; Propanoyl phosphate; Salicylate.
Boundary reactions, cytosol, leaves the system: 5-Methylthio-5-deoxy-D-ribulose 1-phosphate; 2-Octaprenyl-6-hydroxyphenol; Heme O C49H56FeN4O5; Siroheme.